A KEGG organism pathway
Organism: Corynebacterium ulcerans 210932 (Prokaryotes > Bacteria > Actinomycetota > Corynebacterium) (part 1 of 2)
The steps and any description are KEGG's general ones. This genome's genes are matched to them by orthology.

[Reaction sequence 1]
Step 1: Pyruvate <=> (S)-2-Acetolactate. (S)-2-Acetolactate + CO2 <=> 2 Pyruvate (R00226, EC 2.2.1.6). Catalysed by acetolactate synthase I/II/III large subunit: ilvB (Cul210932_0981); acetolactate synthase I/III small subunit: ilvN (Cul210932_0982).
Step 2: (S)-2-Acetolactate <=> 3-Hydroxy-3-methyl-2-oxobutanoic acid (R05071, EC 1.1.1.86). Catalysed by ketol-acid reductoisomerase: ilvC (Cul210932_0983).
Step 3: 3-Hydroxy-3-methyl-2-oxobutanoic acid <=> (R)-2,3-Dihydroxy-3-methylbutanoate. (R)-2,3-Dihydroxy-3-methylbutanoate + NADP+ <=> 3-Hydroxy-3-methyl-2-oxobutanoic acid + NADPH + H+ (R04440, EC 1.1.1.86). Catalysed by ketol-acid reductoisomerase: ilvC.
Alternative to steps 2-3: (S)-2-Acetolactate => (R)-2,3-Dihydroxy-3-methylbutanoate. (R)-2,3-Dihydroxy-3-methylbutanoate + NADP+ <=> (S)-2-Acetolactate + NADPH + H+ (R04439, EC 1.1.1.86). Catalysed by ketol-acid reductoisomerase: ilvC.
Step 4: (R)-2,3-Dihydroxy-3-methylbutanoate <=> 3-Methyl-2-oxobutanoic acid. (R)-2,3-Dihydroxy-3-methylbutanoate <=> 3-Methyl-2-oxobutanoic acid + H2O (R04441, EC 4.2.1.9). Catalysed by dihydroxy-acid dehydratase: ilvD (Cul210932_0978).
Step 5: 3-Methyl-2-oxobutanoic acid <=> L-Valine. L-Valine + 2-Oxoglutarate <=> 3-Methyl-2-oxobutanoic acid + L-Glutamate (R01214, EC 2.6.1.42). Catalysed by branched-chain amino acid aminotransferase: ilvE (Cul210932_1621).
Step 6: New starting compound: 2-Oxobutanoate <=> (S)-2-Aceto-2-hydroxybutanoate. Pyruvate + 2-Oxobutanoate <=> (S)-2-Aceto-2-hydroxybutanoate + CO2 (R08648, EC 2.2.1.6). Catalysed by acetolactate synthase I/II/III large subunit: ilvB; acetolactate synthase I/III small subunit: ilvN.
Step 7: (S)-2-Aceto-2-hydroxybutanoate <=> (R)-3-Hydroxy-3-methyl-2-oxopentanoate (R05069, EC 1.1.1.86). Catalysed by ketol-acid reductoisomerase: ilvC.
Step 8: (R)-3-Hydroxy-3-methyl-2-oxopentanoate <=> (R)-2,3-Dihydroxy-3-methylpentanoate. (R)-2,3-Dihydroxy-3-methylpentanoate + NADP+ <=> (R)-3-Hydroxy-3-methyl-2-oxopentanoate + NADPH + H+ (R05068, EC 1.1.1.86). Catalysed by ketol-acid reductoisomerase: ilvC.
Step 9: (R)-2,3-Dihydroxy-3-methylpentanoate <=> (S)-3-Methyl-2-oxopentanoic acid. (R)-2,3-Dihydroxy-3-methylpentanoate <=> (S)-3-Methyl-2-oxopentanoic acid + H2O (R05070, EC 4.2.1.9). Catalysed by dihydroxy-acid dehydratase: ilvD.
Step 10: (S)-3-Methyl-2-oxopentanoic acid <=> L-Isoleucine. L-Isoleucine + 2-Oxoglutarate <=> (S)-3-Methyl-2-oxopentanoic acid + L-Glutamate (R02199, EC 2.6.1.42). Catalysed by branched-chain amino acid aminotransferase: ilvE.

[Reaction sequence 2]
Step 1: 5-Phospho-alpha-D-ribose 1-diphosphate <=> 1-(5-Phospho-D-ribosyl)-ATP. 1-(5-Phospho-D-ribosyl)-ATP + Diphosphate <=> ATP + 5-Phospho-alpha-D-ribose 1-diphosphate (R01071, EC 2.4.2.17). Catalysed by ATP phosphoribosyltransferase: hisG (Cul210932_1160).
Step 2: 1-(5-Phospho-D-ribosyl)-ATP <=> Phosphoribosyl-AMP. 1-(5-Phospho-D-ribosyl)-ATP + H2O <=> Phosphoribosyl-AMP + Diphosphate (R04035, EC 3.6.1.31). Catalysed by phosphoribosyl-ATP pyrophosphohydrolase: hisE (Cul210932_1161).
Step 3: Phosphoribosyl-AMP <=> 5-(5-Phospho-D-ribosylaminoformimino)-1-(5-phosphoribosyl)-imidazole-4-carboxamide. Phosphoribosyl-AMP + H2O <=> 5-(5-Phospho-D-ribosylaminoformimino)-1-(5-phosphoribosyl)-imidazole-4-carboxamide (R04037, EC 3.5.4.19). Catalysed by phosphoribosyl-AMP cyclohydrolase: hisI (Cul210932_1541).
Step 4: 5-(5-Phospho-D-ribosylaminoformimino)-1-(5-phosphoribosyl)-imidazole-4-carboxamide <=> N-(5'-Phospho-D-1'-ribulosylformimino)-5-amino-1-(5''-phospho-D-ribosyl)-4-imidazolecarboxamide (R04640, EC 5.3.1.16). Catalysed by phosphoribosyl isomerase A: hisA (Cul210932_1544).
Step 5: N-(5'-Phospho-D-1'-ribulosylformimino)-5-amino-1-(5''-phospho-D-ribosyl)-4-imidazolecarboxamide <=> D-erythro-1-(Imidazol-4-yl)glycerol 3-phosphate. N-(5'-Phospho-D-1'-ribulosylformimino)-5-amino-1-(5''-phospho-D-ribosyl)-4-imidazolecarboxamide + L-Glutamine <=> D-erythro-1-(Imidazol-4-yl)glycerol 3-phosphate + 1-(5'-Phosphoribosyl)-5-amino-4-imidazolecarboxamide + L-Glutamate (R04558, EC 4.3.2.10). Catalysed by imidazole glycerol-phosphate synthase subunit HisF: hisF (Cul210932_1542); imidazole glycerol-phosphate synthase subunit HisH: hisH (Cul210932_1545).
Step 6: D-erythro-1-(Imidazol-4-yl)glycerol 3-phosphate <=> 3-(Imidazol-4-yl)-2-oxopropyl phosphate. D-erythro-1-(Imidazol-4-yl)glycerol 3-phosphate <=> 3-(Imidazol-4-yl)-2-oxopropyl phosphate + H2O (R03457, EC 4.2.1.19). Catalysed by imidazoleglycerol-phosphate dehydratase: hisB (Cul210932_1548).
Step 7: 3-(Imidazol-4-yl)-2-oxopropyl phosphate <=> L-Histidinol phosphate. L-Histidinol phosphate + 2-Oxoglutarate <=> 3-(Imidazol-4-yl)-2-oxopropyl phosphate + L-Glutamate (R03243, EC 2.6.1.9). Catalysed by histidinol-phosphate aminotransferase: pat (Cul210932_0172), hisC (Cul210932_1549), cobC (Cul210932_1664).
Step 8: L-Histidinol phosphate <=> L-Histidinol. L-Histidinol phosphate + H2O <=> L-Histidinol + Orthophosphate (R03013, EC 3.1.3.15). Catalysed by histidinol-phosphatase: hisN (Cul210932_0646).
Step 9: L-Histidinol <=> L-Histidinal. L-Histidinol + NAD+ <=> L-Histidinal + NADH + H+ (R03012, EC 1.1.1.23). Catalysed by histidinol dehydrogenase: hisD (Cul210932_1550).
Step 10: L-Histidinal <=> L-Histidine. L-Histidinal + H2O + NAD+ <=> L-Histidine + NADH + H+ (R01163, EC 1.1.1.23). Catalysed by histidinol dehydrogenase: hisD.

[Reaction sequence 3]
Step 1: D-Glyceraldehyde 3-phosphate + Pyruvate <=> 1-Deoxy-D-xylulose 5-phosphate. Pyruvate + D-Glyceraldehyde 3-phosphate <=> 1-Deoxy-D-xylulose 5-phosphate + CO2 (R05636, EC 2.2.1.7). Catalysed by 1-deoxy-D-xylulose-5-phosphate synthase: dxs (Cul210932_1375).
Step 2: 1-Deoxy-D-xylulose 5-phosphate <=> 2-C-Methyl-D-erythritol 4-phosphate. 2-C-Methyl-D-erythritol 4-phosphate + NADP+ <=> 1-Deoxy-D-xylulose 5-phosphate + NADPH + H+ (R05688, EC 1.1.1.267). Catalysed by 1-deoxy-D-xylulose-5-phosphate reductoisomerase: dxr (Cul210932_1483).
Step 3: 2-C-Methyl-D-erythritol 4-phosphate <=> 4-(Cytidine 5'-diphospho)-2-C-methyl-D-erythritol. 2-C-Methyl-D-erythritol 4-phosphate + CTP <=> 4-(Cytidine 5'-diphospho)-2-C-methyl-D-erythritol + Diphosphate (R05633, EC 2.7.7.60). Catalysed by 2-C-methyl-D-erythritol 4-phosphate cytidylyltransferase: ispD (Cul210932_1960).
Step 4: 4-(Cytidine 5'-diphospho)-2-C-methyl-D-erythritol <=> 2-Phospho-4-(cytidine 5'-diphospho)-2-C-methyl-D-erythritol. 4-(Cytidine 5'-diphospho)-2-C-methyl-D-erythritol + ATP <=> 2-Phospho-4-(cytidine 5'-diphospho)-2-C-methyl-D-erythritol + ADP (R05634, EC 2.7.1.148). Catalysed by 4-diphosphocytidyl-2-C-methyl-D-erythritol kinase: ispE (Cul210932_0762).
Step 5: 2-Phospho-4-(cytidine 5'-diphospho)-2-C-methyl-D-erythritol <=> 2-C-Methyl-D-erythritol 2,4-cyclodiphosphate. 2-Phospho-4-(cytidine 5'-diphospho)-2-C-methyl-D-erythritol <=> 2-C-Methyl-D-erythritol 2,4-cyclodiphosphate + CMP (R05637, EC 4.6.1.12). Catalysed by 2-C-methyl-D-erythritol 2,4-cyclodiphosphate synthase: ispF (Cul210932_1959).
Step 6: 2-C-Methyl-D-erythritol 2,4-cyclodiphosphate <=> 1-Hydroxy-2-methyl-2-butenyl 4-diphosphate. 2-C-Methyl-D-erythritol 2,4-cyclodiphosphate + 2 Reduced ferredoxin <=> 1-Hydroxy-2-methyl-2-butenyl 4-diphosphate + H2O + 2 Oxidized ferredoxin (R08689, EC 1.17.7.1). Catalysed by (E)-4-hydroxy-3-methylbut-2-enyl-diphosphate synthase: ispG (Cul210932_1480). Alternatively: 1-Hydroxy-2-methyl-2-butenyl 4-diphosphate + H2O + Oxidized flavodoxin <=> 2-C-Methyl-D-erythritol 2,4-cyclodiphosphate + Reduced flavodoxin (R10859, EC 1.17.7.3). Catalysed by (E)-4-hydroxy-3-methylbut-2-enyl-diphosphate synthase: ispG.
Step 7: 1-Hydroxy-2-methyl-2-butenyl 4-diphosphate <=> Isopentenyl diphosphate. 1-Hydroxy-2-methyl-2-butenyl 4-diphosphate + 2 Reduced ferredoxin + 2 H+ <=> Isopentenyl diphosphate + 2 Oxidized ferredoxin + H2O (R05884, EC 1.17.7.4). Catalysed by 4-hydroxy-3-methylbut-2-en-1-yl diphosphate reductase: ispH (Cul210932_0827).
Step 8: Isopentenyl diphosphate <=> Dimethylallyl diphosphate (R01123, EC 5.3.3.2). Catalysed by isopentenyl-diphosphate Delta-isomerase: idi (Cul210932_1716).

[Reaction sequence 4]
Step 1: Phosphoenolpyruvate + D-Erythrose 4-phosphate <=> 2-Dehydro-3-deoxy-D-arabino-heptonate 7-phosphate. Phosphoenolpyruvate + D-Erythrose 4-phosphate + H2O <=> 2-Dehydro-3-deoxy-D-arabino-heptonate 7-phosphate + Orthophosphate (R01826, EC 2.5.1.54). Catalysed by 3-deoxy-7-phosphoheptulonate synthase: aroG (Cul210932_1601).
Step 2: 2-Dehydro-3-deoxy-D-arabino-heptonate 7-phosphate <=> 3-Dehydroquinate. 2-Dehydro-3-deoxy-D-arabino-heptonate 7-phosphate <=> 3-Dehydroquinate + Orthophosphate (R03083, EC 4.2.3.4). Catalysed by 3-dehydroquinate synthase: aroB (Cul210932_1308).
Step 3: 3-Dehydroquinate <=> 3-Dehydroshikimate. 3-Dehydroquinate <=> 3-Dehydroshikimate + H2O (R03084, EC 4.2.1.10). Catalysed by 3-dehydroquinate dehydratase II: aroQ (Cul210932_1307).
Step 4: 3-Dehydroshikimate <=> Shikimate. Shikimate + NADP+ <=> 3-Dehydroshikimate + NADPH + H+ (R02413, EC 1.1.1.25). Catalysed by shikimate dehydrogenase: aroE1 (Cul210932_0888).
Step 5: Shikimate <=> Shikimate 3-phosphate. ATP + Shikimate <=> ADP + Shikimate 3-phosphate (R02412, EC 2.7.1.71). Catalysed by shikimate kinase: aroK (Cul210932_1309).
Step 6: Shikimate 3-phosphate <=> 5-O-(1-Carboxyvinyl)-3-phosphoshikimate. Phosphoenolpyruvate + Shikimate 3-phosphate <=> Orthophosphate + 5-O-(1-Carboxyvinyl)-3-phosphoshikimate (R03460, EC 2.5.1.19). Catalysed by 3-phosphoshikimate 1-carboxyvinyltransferase: aroA (Cul210932_0608).
Step 7: 5-O-(1-Carboxyvinyl)-3-phosphoshikimate <=> Chorismate. 5-O-(1-Carboxyvinyl)-3-phosphoshikimate <=> Chorismate + Orthophosphate (R01714, EC 4.2.3.5). Catalysed by chorismate synthase: aroC (Cul210932_1310).

[Reaction sequence 5]
Step 1: Chorismate <=> Anthranilate. Chorismate + Ammonia <=> Anthranilate + Pyruvate + H2O (R00985, EC 4.1.3.27). Catalysed by anthranilate synthase component I: trpE (Cul210932_2312); anthranilate synthase component II: trpG (Cul210932_2313). Alternatively: Chorismate + L-Glutamine <=> Anthranilate + Pyruvate + L-Glutamate (R00986, EC 4.1.3.27). Catalysed by anthranilate synthase component I: trpE; anthranilate synthase component II: trpG.
Step 2: Anthranilate <=> N-(5-Phospho-D-ribosyl)anthranilate. N-(5-Phospho-D-ribosyl)anthranilate + Diphosphate <=> Anthranilate + 5-Phospho-alpha-D-ribose 1-diphosphate (R01073, EC 2.4.2.18). Catalysed by anthranilate phosphoribosyltransferase: trpD (Cul210932_2314).
Step 3: N-(5-Phospho-D-ribosyl)anthranilate <=> 1-(2-Carboxyphenylamino)-1-deoxy-D-ribulose 5-phosphate (R03509, EC 5.3.1.24). Catalysed by indole-3-glycerol phosphate synthase / phosphoribosylanthranilate isomerase: trpC (Cul210932_2315); phosphoribosyl isomerase A: hisA.
Step 4: 1-(2-Carboxyphenylamino)-1-deoxy-D-ribulose 5-phosphate <=> Indoleglycerol phosphate. 1-(2-Carboxyphenylamino)-1-deoxy-D-ribulose 5-phosphate <=> Indoleglycerol phosphate + CO2 + H2O (R03508, EC 4.1.1.48). Catalysed by indole-3-glycerol phosphate synthase: trpC2 (Cul210932_1539); indole-3-glycerol phosphate synthase / phosphoribosylanthranilate isomerase: trpC.
Step 5: Indoleglycerol phosphate <=> L-Tryptophan. L-Serine + Indoleglycerol phosphate <=> L-Tryptophan + D-Glyceraldehyde 3-phosphate + H2O (R02722, EC 4.2.1.20). Catalysed by tryptophan synthase alpha chain: trpA (Cul210932_2318); tryptophan synthase beta chain: trpB (Cul210932_2317).

[Reaction sequence 6]
Step 1: L-Aspartate <=> 4-Phospho-L-aspartate. ATP + L-Aspartate <=> ADP + 4-Phospho-L-aspartate (R00480, EC 2.7.2.4). Catalysed by aspartate kinase: lysC (Cul210932_0236).
Step 2: 4-Phospho-L-aspartate <=> L-Aspartate 4-semialdehyde. L-Aspartate 4-semialdehyde + Orthophosphate + NADP+ <=> 4-Phospho-L-aspartate + NADPH + H+ (R02291, EC 1.2.1.11). Catalysed by aspartate-semialdehyde dehydrogenase: asd (Cul210932_0239).
Step 3: L-Aspartate 4-semialdehyde <=> L-Homoserine. L-Homoserine + NAD+ <=> L-Aspartate 4-semialdehyde + NADH + H+ (R01773, EC 1.1.1.3). Catalysed by homoserine dehydrogenase: hom (Cul210932_0922). Alternatively: L-Homoserine + NADP+ <=> L-Aspartate 4-semialdehyde + NADPH + H+ (R01775, EC 1.1.1.3). Catalysed by homoserine dehydrogenase: hom.
Step 4: L-Homoserine <=> O-Phospho-L-homoserine. ATP + L-Homoserine <=> ADP + O-Phospho-L-homoserine (R01771, EC 2.7.1.39). Catalysed by homoserine kinase: thrB (Cul210932_0923).
Step 5: O-Phospho-L-homoserine <=> L-Threonine. O-Phospho-L-homoserine + H2O <=> L-Threonine + Orthophosphate (R01466, EC 4.2.3.1). Catalysed by threonine synthase: thrC (Cul210932_1648).

[Reaction sequence 7]
Step 1: 3-Methyl-2-oxobutanoic acid + Acetyl-CoA <=> alpha-Isopropylmalate. alpha-Isopropylmalate + CoA <=> Acetyl-CoA + 3-Methyl-2-oxobutanoic acid + H2O (R01213, EC 2.3.3.13). Catalysed by 2-isopropylmalate synthase: leuA (Cul210932_0223).
Step 2: alpha-Isopropylmalate <=> (2R,3S)-3-Isopropylmalate. alpha-Isopropylmalate <=> 2-Isopropylmaleate + H2O (R03968, EC 4.2.1.33). Catalysed by 3-isopropylmalate/(R)-2-methylmalate dehydratase large subunit: leuC (Cul210932_1013); 3-isopropylmalate/(R)-2-methylmalate dehydratase small subunit: leuD (Cul210932_1014). Then: (2R,3S)-3-Isopropylmalate <=> 2-Isopropylmaleate + H2O (R04001, EC 4.2.1.33). Catalysed by 3-isopropylmalate/(R)-2-methylmalate dehydratase large subunit: leuC; 3-isopropylmalate/(R)-2-methylmalate dehydratase small subunit: leuD.
Step 3: (2R,3S)-3-Isopropylmalate => 4-Methyl-2-oxopentanoate. (2R,3S)-3-Isopropylmalate + NAD+ <=> (2S)-2-Isopropyl-3-oxosuccinate + NADH + H+ (R04426, EC 1.1.1.85). Catalysed by 3-isopropylmalate dehydrogenase: leuB (Cul210932_0989). Then: 4-Methyl-2-oxopentanoate + CO2 <=> (2S)-2-Isopropyl-3-oxosuccinate (R01652). Non-enzymatic.

[Reaction sequence 8]
Step 1: D-Glucose 1-phosphate <=> dTDP-glucose. dTTP + D-Glucose 1-phosphate <=> Diphosphate + dTDP-glucose (R02328, EC 2.7.7.24). Catalysed by glucose-1-phosphate thymidylyltransferase: rfbA (Cul210932_0290).
Step 2: dTDP-glucose <=> dTDP-4-oxo-6-deoxy-D-glucose. dTDP-glucose <=> dTDP-4-oxo-6-deoxy-D-glucose + H2O (R06513, EC 4.2.1.46). Catalysed by dTDP-glucose 4,6-dehydratase: rmlB (Cul210932_0292).
Step 3: dTDP-4-oxo-6-deoxy-D-glucose <=> dTDP-4-dehydro-beta-L-rhamnose (R06514, EC 5.1.3.13). Catalysed by dTDP-4-dehydrorhamnose 3,5-epimerase/reductase: rmlD (Cul210932_0291).
Step 4: dTDP-4-dehydro-beta-L-rhamnose <=> dTDP-L-rhamnose. dTDP-L-rhamnose + NADP+ <=> dTDP-4-dehydro-beta-L-rhamnose + NADPH + H+ (R02777, EC 1.1.1.133). Catalysed by dTDP-4-dehydrorhamnose 3,5-epimerase/reductase: rmlD.

[Reaction sequence 9]
Step 1: Dimethylallyl diphosphate + Isopentenyl diphosphate <=> Geranyl diphosphate. Dimethylallyl diphosphate + Isopentenyl diphosphate <=> Diphosphate + Geranyl diphosphate (R01658, EC 2.5.1.1). Catalysed by geranylgeranyl diphosphate synthase, type I: idsA (Cul210932_1597).
Step 2: Geranyl diphosphate + Isopentenyl diphosphate <=> trans,trans-Farnesyl diphosphate. Geranyl diphosphate + Isopentenyl diphosphate <=> Diphosphate + trans,trans-Farnesyl diphosphate (R02003, EC 2.5.1.10). Catalysed by geranylgeranyl diphosphate synthase, type I: idsA.
Step 3: trans,trans-Farnesyl diphosphate + Isopentenyl diphosphate <=> Geranylgeranyl diphosphate. trans,trans-Farnesyl diphosphate + Isopentenyl diphosphate <=> Diphosphate + Geranylgeranyl diphosphate (R02061, EC 2.5.1.29). Catalysed by geranylgeranyl diphosphate synthase, type I: idsA.

[Reaction sequence 10]
Step 1: L-Serine <=> O-Acetyl-L-serine. L-Serine + Acetyl-CoA <=> O-Acetyl-L-serine + CoA (R00586, EC 2.3.1.30). Catalysed by serine O-acetyltransferase: cysE (Cul210932_1885).
Step 2: O-Acetyl-L-serine + Hydrogen sulfide <=> L-Cysteine. O-Acetyl-L-serine + Hydrogen sulfide <=> L-Cysteine + Acetate (R00897, EC 2.5.1.47). Catalysed by cysteine synthase: Cul210932_1884.

[Reaction sequence 11 (genes listed for only part of it)]
Step 1: L-Glutamate <=> L-Glutamyl-tRNA(Glu). tRNA(Glu) + L-Glutamate + ATP <=> L-Glutamyl-tRNA(Glu) + Diphosphate + AMP (R05578, EC 6.1.1.17). Catalysed by glutamyl-tRNA synthetase: gluQ (Cul210932_0198), gltX (Cul210932_0996).
Step 2: L-Glutamyl-tRNA(Glu) <=> (S)-4-Amino-5-oxopentanoate. L-Glutamyl-tRNA(Glu) + NADPH + H+ <=> (S)-4-Amino-5-oxopentanoate + tRNA(Glu) + NADP+ (R04109, EC 1.2.1.70). Catalysed by glutamyl-tRNA reductase: hemA (Cul210932_0332).
Step 3: (S)-4-Amino-5-oxopentanoate <=> 5-Aminolevulinate. 5-Aminolevulinate <=> (S)-4-Amino-5-oxopentanoate (R02272, EC 5.4.3.8). Catalysed by glutamate-1-semialdehyde 2,1-aminomutase: hemL (Cul210932_0341).
Step 4: 5-Aminolevulinate <=> Porphobilinogen. 2 5-Aminolevulinate <=> Porphobilinogen + 2 H2O (R00036, EC 4.2.1.24). Catalysed by porphobilinogen synthase: hemB (Cul210932_0335).
Step 5: Porphobilinogen <=> Hydroxymethylbilane. 4 Porphobilinogen + H2O <=> Hydroxymethylbilane + 4 Ammonia (R00084, EC 2.5.1.61). Catalysed by hydroxymethylbilane synthase: hemC (Cul210932_0333).
Step 6: Hydroxymethylbilane <=> Uroporphyrinogen III. Hydroxymethylbilane <=> Uroporphyrinogen III + H2O (R03165, EC 4.2.1.75). Catalysed by uroporphyrinogen III methyltransferase / synthase: hemD (Cul210932_0334).
Step 7: Uroporphyrinogen III <=> Coproporphyrinogen III. Uroporphyrinogen III <=> Coproporphyrinogen III + 4 CO2 (R03197, EC 4.1.1.37). Catalysed by uroporphyrinogen decarboxylase: hemE (Cul210932_0338).
Step 8: Coproporphyrinogen III <=> Protoporphyrinogen IX. Reaction R03220 or R06895. No gene is listed for this step.
Step 9: Protoporphyrinogen IX <=> Protoporphyrin. Protoporphyrinogen IX + 3 Oxygen <=> Protoporphyrin + 3 Hydrogen peroxide (R03222, EC 1.3.3.4). Catalysed by protoporphyrinogen/coproporphyrinogen III oxidase: hemY (Cul210932_0339).
Step 10: Protoporphyrin <=> Heme. Protoporphyrin + Fe2+ <=> Heme + 2 H+ (R00310, EC 4.98.1.1). Catalysed by protoporphyrin/coproporphyrin ferrochelatase: hemH (Cul210932_1189).

[Reaction sequence 12 (genes listed for only part of it)]
Step 1: GTP <=> 2,5-Diamino-6-(5-phospho-D-ribosylamino)pyrimidin-4(3H)-one. GTP + 4 H2O <=> Formate + 2,5-Diamino-6-(5-phospho-D-ribosylamino)pyrimidin-4(3H)-one + 2 Orthophosphate (R00425, EC 3.5.4.25). Catalysed by 3,4-dihydroxy 2-butanone 4-phosphate synthase / GTP cyclohydrolase II: ribA (Cul210932_1282).
Step 2: 2,5-Diamino-6-(5-phospho-D-ribosylamino)pyrimidin-4(3H)-one <=> 5-Amino-6-(5'-phosphoribosylamino)uracil. 2,5-Diamino-6-(5-phospho-D-ribosylamino)pyrimidin-4(3H)-one + H2O <=> 5-Amino-6-(5'-phosphoribosylamino)uracil + Ammonia (R03459, EC 3.5.4.26). Catalysed by diaminohydroxyphosphoribosylaminopyrimidine deaminase / 5-amino-6-(5-phosphoribosylamino)uracil reductase: ribD (Cul210932_1284).
Step 3: 5-Amino-6-(5'-phosphoribosylamino)uracil <=> 5-Amino-6-(5'-phospho-D-ribitylamino)uracil. 5-Amino-6-(5'-phospho-D-ribitylamino)uracil + NADP+ <=> 5-Amino-6-(5'-phosphoribosylamino)uracil + NADPH + H+ (R03458, EC 1.1.1.193). Catalysed by diaminohydroxyphosphoribosylaminopyrimidine deaminase / 5-amino-6-(5-phosphoribosylamino)uracil reductase: ribD.
Step 4: 5-Amino-6-(5'-phospho-D-ribitylamino)uracil <=> 5-Amino-6-(1-D-ribitylamino)uracil. Reaction R07280. No gene is listed for this step.
Step 5: New starting compound: D-Ribulose 5-phosphate <=> L-3,4-Dihydroxybutan-2-one 4-phosphate. D-Ribulose 5-phosphate <=> L-3,4-Dihydroxybutan-2-one 4-phosphate + Formate (R07281, EC 4.1.99.12). Catalysed by 3,4-dihydroxy 2-butanone 4-phosphate synthase / GTP cyclohydrolase II: ribA.
Step 6: 5-Amino-6-(1-D-ribitylamino)uracil + L-3,4-Dihydroxybutan-2-one 4-phosphate <=> 6,7-Dimethyl-8-(D-ribityl)lumazine. 5-Amino-6-(1-D-ribitylamino)uracil + L-3,4-Dihydroxybutan-2-one 4-phosphate <=> 6,7-Dimethyl-8-(D-ribityl)lumazine + 2 H2O + Orthophosphate (R04457, EC 2.5.1.78). Catalysed by 6,7-dimethyl-8-ribityllumazine synthase: ribH (Cul210932_1281).
Step 7: 6,7-Dimethyl-8-(D-ribityl)lumazine <=> Riboflavin. 2 6,7-Dimethyl-8-(D-ribityl)lumazine <=> Riboflavin + 5-Amino-6-(1-D-ribitylamino)uracil (R00066, EC 2.5.1.9). Catalysed by riboflavin synthase: ribE (Cul210932_1283).
Step 8: Riboflavin <=> FMN. ATP + Riboflavin <=> ADP + FMN (R00549, EC 2.7.1.26). Catalysed by riboflavin kinase / FMN adenylyltransferase: ribF (Cul210932_1450).
Step 9: FMN <=> FAD. ATP + FMN <=> Diphosphate + FAD (R00161, EC 2.7.7.2). Catalysed by riboflavin kinase / FMN adenylyltransferase: ribF.

[Reaction sequence 13 (genes listed for only part of it)]
Step 1: Chorismate <=> Isochorismate (R01717, EC 5.4.4.2). Catalysed by isochorismate synthase: menF (Cul210932_0995).
Step 2: Isochorismate <=> 2-Succinyl-5-enolpyruvyl-6-hydroxy-3-cyclohexene-1-carboxylate. Isochorismate + 2-Oxoglutarate <=> 2-Succinyl-5-enolpyruvyl-6-hydroxy-3-cyclohexene-1-carboxylate + CO2 (R08165, EC 2.2.1.9). Catalysed by 2-succinyl-5-enolpyruvyl-6-hydroxy-3-cyclohexene-1-carboxylate synthase: menD (Cul210932_0357).
Step 3: 2-Succinyl-5-enolpyruvyl-6-hydroxy-3-cyclohexene-1-carboxylate <=> (1R,6R)-6-Hydroxy-2-succinylcyclohexa-2,4-diene-1-carboxylate. Reaction R08166. No gene is listed for this step.
Step 4: (1R,6R)-6-Hydroxy-2-succinylcyclohexa-2,4-diene-1-carboxylate <=> 2-Succinylbenzoate. 2-Succinylbenzoate + H2O <=> (1R,6R)-6-Hydroxy-2-succinylcyclohexa-2,4-diene-1-carboxylate (R04031, EC 4.2.1.113). Catalysed by o-succinylbenzoate synthase: menC (Cul210932_0356).
Step 5: 2-Succinylbenzoate <=> 2-Succinylbenzoyl-CoA. ATP + 2-Succinylbenzoate + CoA <=> AMP + Diphosphate + 2-Succinylbenzoyl-CoA (R04030, EC 6.2.1.26). Catalysed by o-succinylbenzoate---CoA ligase: menE (Cul210932_0352).
Step 6: 2-Succinylbenzoyl-CoA <=> 1,4-Dihydroxy-2-naphthoyl-CoA. 2-Succinylbenzoyl-CoA <=> 1,4-Dihydroxy-2-naphthoyl-CoA + H2O (R07263, EC 4.1.3.36). Catalysed by naphthoate synthase: menB (Cul210932_0353).
Step 7: 1,4-Dihydroxy-2-naphthoyl-CoA <=> 1,4-Dihydroxy-2-naphthoate. 1,4-Dihydroxy-2-naphthoyl-CoA + H2O <=> 1,4-Dihydroxy-2-naphthoate + CoA (R07262, EC 3.1.2.28). Catalysed by 1,4-dihydroxy-2-naphthoyl-CoA hydrolase: Cul210932_1114.
Step 8: 1,4-Dihydroxy-2-naphthoate + all-trans-Polyprenyl diphosphate <=> Demethylmenaquinol. all-trans-Polyprenyl diphosphate + 1,4-Dihydroxy-2-naphthoate <=> Demethylmenaquinol + Diphosphate + CO2 (R10757, EC 2.5.1.74). Catalysed by 1,4-dihydroxy-2-naphthoate polyprenyltransferase: menA (Cul210932_0351).
Step 9: Demethylmenaquinol <=> Menaquinol. Demethylmenaquinol + S-Adenosyl-L-methionine <=> Menaquinol + S-Adenosyl-L-homocysteine (R09736, EC 2.1.1.163). Catalysed by demethylmenaquinone methyltransferase / 2-methoxy-6-polyprenyl-1,4-benzoquinol methylase: ubiE (Cul210932_0360).

[Reaction sequence 14 (genes listed for only part of it)]
Step 1: L-Aspartate <=> 4-Phospho-L-aspartate. Reaction R00480 (lysC), as in step 1 of reaction sequence 6.
Step 2: 4-Phospho-L-aspartate <=> L-Aspartate 4-semialdehyde. Reaction R02291 (asd), as in step 2 of reaction sequence 6.
Step 3: L-Aspartate 4-semialdehyde <=> (2S,4S)-4-Hydroxy-2,3,4,5-tetrahydrodipicolinate. L-Aspartate 4-semialdehyde + Pyruvate <=> (2S,4S)-4-Hydroxy-2,3,4,5-tetrahydrodipicolinate + H2O (R10147, EC 4.3.3.7). Catalysed by 4-hydroxy-tetrahydrodipicolinate synthase: dapA (Cul210932_1444), dapA1 (Cul210932_1815), nanL (Cul210932_2291).
Step 4: (2S,4S)-4-Hydroxy-2,3,4,5-tetrahydrodipicolinate <=> 2,3,4,5-Tetrahydrodipicolinate. 2,3,4,5-Tetrahydrodipicolinate + NAD+ + H2O <=> (2S,4S)-4-Hydroxy-2,3,4,5-tetrahydrodipicolinate + NADH + H+ (R04198, EC 1.17.1.8). Catalysed by 4-hydroxy-tetrahydrodipicolinate reductase: dapB (Cul210932_1446). Alternatively: 2,3,4,5-Tetrahydrodipicolinate + NADP+ + H2O <=> (2S,4S)-4-Hydroxy-2,3,4,5-tetrahydrodipicolinate + NADPH + H+ (R04199, EC 1.17.1.8). Catalysed by 4-hydroxy-tetrahydrodipicolinate reductase: dapB.
Step 5: 2,3,4,5-Tetrahydrodipicolinate <=> LL-2,6-Diaminoheptanedioate. Reaction R07613. No gene is listed for this step.
Step 6: LL-2,6-Diaminoheptanedioate <=> meso-2,6-Diaminoheptanedioate (R02735, EC 5.1.1.7). Catalysed by diaminopimelate epimerase: dapF (Cul210932_1421).
Step 7: meso-2,6-Diaminoheptanedioate <=> L-Lysine. meso-2,6-Diaminoheptanedioate <=> L-Lysine + CO2 (R00451, EC 4.1.1.20). Catalysed by diaminopimelate decarboxylase: lysA1 (Cul210932_0698), lysA2 (Cul210932_0921).

[Reaction sequence 15 (genes listed for only part of it)]
Step 1: Ammonia <=> L-Glutamine. ATP + L-Glutamate + Ammonia <=> ADP + Orthophosphate + L-Glutamine (R00253, EC 6.3.1.2). Catalysed by glutamine synthetase: glnA1 (Cul210932_1639), glnA2 (Cul210932_1654).
Step 2: L-Glutamine <=> Carbamoyl phosphate. 2 ATP + L-Glutamine + HCO3- + H2O <=> 2 ADP + Orthophosphate + L-Glutamate + Carbamoyl phosphate (R00575, EC 6.3.5.5). Catalysed by carbamoyl-phosphate synthase large subunit: carB (Cul210932_1296); carbamoyl-phosphate synthase small subunit: carA (Cul210932_1297).
Step 3: Carbamoyl phosphate <=> L-Citrulline. Carbamoyl phosphate + L-Ornithine <=> Orthophosphate + L-Citrulline (R01398, EC 2.1.3.3). Catalysed by ornithine carbamoyltransferase: argF (Cul210932_1057).
Step 4: L-Citrulline <=> N-(L-Arginino)succinate. ATP + L-Citrulline + L-Aspartate <=> AMP + Diphosphate + N-(L-Arginino)succinate (R01954, EC 6.3.4.5). Catalysed by argininosuccinate synthase: argG (Cul210932_1059).
Step 5: N-(L-Arginino)succinate <=> L-Arginine. N-(L-Arginino)succinate <=> Fumarate + L-Arginine (R01086, EC 4.3.2.1). Catalysed by argininosuccinate lyase: argH (Cul210932_1060).
Step 6: L-Arginine <=> CO2 + Ammonia. Reaction R13308. No gene is listed for this step.

[Reaction sequence 16 (genes listed for only part of it)]
Step 1: Acetyl-CoA + Oxaloacetate <=> Citrate. Citrate + CoA <=> Acetyl-CoA + H2O + Oxaloacetate (R00351, EC 2.3.3.1). Catalysed by citrate synthase: gltA (Cul210932_0682).
Step 2: Citrate <=> cis-Aconitate. Citrate <=> cis-Aconitate + H2O (R01325, EC 4.2.1.3). Catalysed by aconitate hydratase: acn (Cul210932_1192).
Step 3: cis-Aconitate <=> Isocitrate. Isocitrate <=> cis-Aconitate + H2O (R01900, EC 4.2.1.3). Catalysed by aconitate hydratase: acn.
Step 4: Isocitrate <=> Glyoxylate. Reaction R00479. No gene is listed for this step.
Step 5: Acetyl-CoA + Glyoxylate => (S)-Malate. Reaction R00472 or R00473 then R10612. No gene is listed for this step.
Step 6: (S)-Malate <=> Oxaloacetate. (S)-Malate + NAD+ <=> Oxaloacetate + NADH + H+ (R00342, EC 1.1.1.37). Catalysed by malate dehydrogenase: mdh (Cul210932_1771).

[Reaction sequence 17]
Step 1: Chorismate <=> Prephenate (R01715, EC 5.4.99.5). Catalysed by chorismate mutase: csm (Cul210932_0720).
Step 2: Prephenate <=> Phenylpyruvate. Prephenate <=> Phenylpyruvate + H2O + CO2 (R01373, EC 4.2.1.51). Catalysed by prephenate dehydratase: pheA (Cul210932_2191).
Step 3: Phenylpyruvate <=> L-Phenylalanine. L-Phenylalanine + 2-Oxoglutarate <=> Phenylpyruvate + L-Glutamate (R00694, EC 2.6.1.9). Catalysed by histidinol-phosphate aminotransferase: pat, hisC, cobC.

[Reaction sequence 18 (genes listed for only part of it)]
Step 1: L-Valine <=> 3-Methyl-2-oxobutanoic acid. Reaction R01214 (ilvE), as in step 5 of reaction sequence 1.
Step 2: 3-Methyl-2-oxobutanoic acid <=> 2-Dehydropantoate. Reaction R01226. No gene is listed for this step.
Step 3: 2-Dehydropantoate <=> (R)-Pantoate. (R)-Pantoate + NADP+ <=> 2-Dehydropantoate + NADPH + H+ (R02472, EC 1.1.1.169). Catalysed by 2-dehydropantoate 2-reductase: panE (Cul210932_0837).
Step 4: New starting compound: L-Aspartate <=> beta-Alanine. Reaction R00489. No gene is listed for this step.
Step 5: (R)-Pantoate + beta-Alanine <=> Pantothenate. ATP + (R)-Pantoate + beta-Alanine <=> AMP + Diphosphate + Pantothenate (R02473, EC 6.3.2.1). Catalysed by pantoate--beta-alanine ligase: panC (Cul210932_1985).

[Reaction sequence 19 (genes listed for only part of it)]
Step 1: D-Glucose 1-phosphate <=> ADP-glucose. ATP + D-Glucose 1-phosphate <=> Diphosphate + ADP-glucose (R00948, EC 2.7.7.27). Catalysed by glucose-1-phosphate adenylyltransferase: glgC (Cul210932_0876).
Step 2: ADP-glucose <=> Amylose. Reaction R02421. No gene is listed for this step.
Step 3: Amylose <=> Starch (R02110, EC 2.4.1.18). Catalysed by 1,4-alpha-glucan branching enzyme: glgB (Cul210932_0946).
Step 4: Starch <=> Maltodextrin. Starch + n H2O <=> (n+1) Maltodextrin (R11261, EC 3.2.1.68). Catalysed by isoamylase: glgX (Cul210932_1555).
Step 5: Maltodextrin <=> 1-alpha-D-[(1->4)-alpha-D-Glucosyl](n-1)-alpha-D-glucopyranoside. Reaction R01824. No gene is listed for this step.
Step 6: 1-alpha-D-[(1->4)-alpha-D-Glucosyl](n-1)-alpha-D-glucopyranoside <=> alpha,alpha-Trehalose. Reaction R11256. No gene is listed for this step.

[Further reactions]
Geranylgeranyl diphosphate <=> Prephytoene diphosphate. 2 Geranylgeranyl diphosphate <=> Diphosphate + Prephytoene diphosphate (R02065, EC 2.5.1.32). Catalysed by 15-cis-phytoene synthase: crtB (Cul210932_2309).
Prephytoene diphosphate <=> 15-cis-Phytoene. Prephytoene diphosphate <=> Diphosphate + 15-cis-Phytoene (R04218, EC 2.5.1.32). Catalysed by 15-cis-phytoene synthase: crtB.
2-Phosphoglycolate <=> Glycolate. 2-Phosphoglycolate + H2O <=> Glycolate + Orthophosphate (R01334, EC 3.1.3.18). Catalysed by phosphoglycolate phosphatase: pgp (Cul210932_1665).
Hydrogen peroxide <=> Oxygen. 2 Hydrogen peroxide <=> Oxygen + 2 H2O (R00009, EC 1.11.1.6). Catalysed by catalase: katA (Cul210932_0241).
Glycine <=> L-Serine. 5,10-Methylenetetrahydrofolate + Glycine + H2O <=> Tetrahydrofolate + L-Serine (R00945, EC 2.1.2.1). Catalysed by glycine hydroxymethyltransferase: glyA (Cul210932_0812).
Glycine <=> Ammonia. Glycine + Tetrahydrofolate + NAD+ <=> 5,10-Methylenetetrahydrofolate + Ammonia + CO2 + NADH + H+ (R01221, EC 1.4.1.27). Catalysed by glycine cleavage system P protein (glycine dehydrogenase): gcvP (Cul210932_1625); dihydrolipoyl dehydrogenase: lpd (Cul210932_0297); glycine cleavage system T protein (aminomethyltransferase): gcvT (Cul210932_1626); glycine cleavage system H protein: gcvH (Cul210932_1627).
2-Methoxy-6-all-trans-polyprenyl-1,4-benzoquinol <=> 5-Methoxy-2-methyl-3-(all-trans-polyprenyl)benzene-1,4-diol. S-Adenosyl-L-methionine + 2-Methoxy-6-all-trans-polyprenyl-1,4-benzoquinol <=> S-Adenosyl-L-homocysteine + 5-Methoxy-2-methyl-3-(all-trans-polyprenyl)benzene-1,4-diol (R09737, EC 2.1.1.201). Catalysed by demethylmenaquinone methyltransferase / 2-methoxy-6-polyprenyl-1,4-benzoquinol methylase: ubiE.
D-Fructose 6-phosphate <=> D-Mannose 6-phosphate. D-Mannose 6-phosphate <=> D-Fructose 6-phosphate (R00772, EC 5.3.1.8). Catalysed by mannose-6-phosphate isomerase: manA (Cul210932_0590).
D-Mannose 6-phosphate <=> D-Mannose 1-phosphate (R01818, EC 5.4.2.8). Catalysed by phosphomannomutase: pmmC (Cul210932_0228), manB1 (Cul210932_0544), manB2 (Cul210932_0588).
D-Mannose 1-phosphate <=> GDP-mannose. GTP + D-Mannose 1-phosphate <=> Diphosphate + GDP-mannose (R00885, EC 2.7.7.13). Catalysed by mannose-1-phosphate guanylyltransferase: manC (Cul210932_0584).
Uroporphyrinogen III <=> Precorrin 2. 2 S-Adenosyl-L-methionine + Uroporphyrinogen III <=> 2 S-Adenosyl-L-homocysteine + Precorrin 2 (R03194, EC 2.1.1.107). Catalysed by uroporphyrin-III C-methyltransferase: cobA (Cul210932_1464); uroporphyrinogen III methyltransferase / synthase: hemD.
Anthraniloyl-CoA <=> 2-Methylquinolin-4-ol. Anthraniloyl-CoA + 2 Malonyl-CoA <=> 2-Methylquinolin-4-ol + 3 CO2 + 3 CoA (R12049, EC 2.3.1.-). Catalysed by acyl carrier protein: acp (Cul210932_1673).
Indoleglycerol phosphate <=> Indole. Indoleglycerol phosphate <=> Indole + D-Glyceraldehyde 3-phosphate (R02340, EC 4.2.1.20). Catalysed by tryptophan synthase alpha chain: trpA; tryptophan synthase beta chain: trpB.
L-Methionine <=> S-Adenosyl-L-methionine. Orthophosphate + Diphosphate + S-Adenosyl-L-methionine <=> ATP + L-Methionine + H2O (R00177, EC 2.5.1.6). Catalysed by S-adenosylmethionine synthetase: metK (Cul210932_1290).
Fe-coproporphyrin III <=> Heme. Fe-coproporphyrin III + 2 S-Adenosyl-L-methionine <=> Heme + 2 CO2 + 2 5'-Deoxyadenosine + 2 L-Methionine (R12002, EC 1.3.98.6). Catalysed by AdoMet-dependent heme synthase: pqqE (Cul210932_1039).
Fe-coproporphyrin III <=> Heme. Fe-coproporphyrin III + 2 Hydrogen peroxide <=> Heme + 2 CO2 + 4 H2O (R11522, EC 1.3.98.5). Catalysed by hydrogen peroxide-dependent heme synthase: Cul210932_1372.

Name of this pathway: Biosynthesis of secondary metabolites - Corynebacterium ulcerans 210932
KEGG pathway cun01110
Class: Pathway map
